Biotin metabolism in Prosthecobacter debontii
Subsystem of 48467.0 (lanl/friendlyNets), a genome-scale metabolic model of Prosthecobacter debontii. It holds 6 reactions and 4 genes.
The model file names no subsystems; reactions are grouped by the subsystem or pathway that their identifiers have in BiGG, VMH, KEGG or MetaCyc, so a group may be only a fragment of its pathway.

1. Biotin:CoA ligase (AMP-forming), EC 6.2.1.11, 6.3.4.10, 6.3.4.11
   BIOT + ATP → PPi + Biotinyl-5-AMP  (cytosol)
   Genes: SKB07199.1

2. Biotinyl-5'-AMP:apo-[carboxylase] ligase (AMP-forming), EC 6.3.4.10, 6.3.4.11, 6.3.4.15
   Biotinyl-5-AMP + Apo-[carboxylase] ⇌ AMP + H+ + Holo-[carboxylase]  (cytosol)
   Genes: SKB07199.1

3. 6-Carboxyhexanoyl-CoA:L-alanine C-carboxyhexanoyltransferase (decarboxylating), EC 2.3.1.47
   Pimeloyl-CoA + L-Alanine + H+ → CoA + CO2 + 8-Amino-7-oxononanoate  (cytosol)
   Genes: SKA96396.1

4. S-Adenosyl-L-methionine:8-amino-7-oxononanoate aminotransferase, EC 2.6.1.62
   8-Amino-7-oxononanoate + S-Adenosyl-L-methionine ⇌ 7-8-Diaminononanoate + S-Adenosyl-4-methylthio-2-oxobutanoate  (cytosol)
   Genes: SKA79635.1

5. 7,8-Diaminononanoate:carbon-dioxide cyclo-ligase, EC 6.3.3.3
   ATP + CO2 + 7-8-Diaminononanoate → Dethiobiotin + ADP + Phosphate + 3 H+  (cytosol)
   Genes: SKA96561.1

6. RXN-11484, EC 2.3.1.47
   7-Hydroxy-7-oxoheptanoyl-[acyl-carrier protein] + L-Alanine + H+ → CO2 + 8-Amino-7-oxononanoate + ACP  (cytosol)
   Genes: SKA96396.1